One subsystem of AGORA2 Escherichia coli BCE008 MS 13, a genome-scale metabolic model of Escherichia coli BCE008 MS 13, version 2.01: 12 reactions and 19 genes.

1. Alanine Racemase, EC 5.1.1.1
   L-alanine ⇌ D-alanine  (cytosol)
   Genes: 1116471.3.1410.peg or 1116471.3.4975.peg
   Rhea 20252; KEGG R00401; MetaNetX MNXR95693

2. D-alanine--D-alanine ligase (EC 6.3.2.4)
   2 D-alanine + ATP → ADP + D-Alanyl-D-alanine + H+ + phosphate  (cytosol)
   MetaNetX MNXR614

3. D-Amino acid dehydrogenase, EC 1.4.99.1
   D-alanine + FAD + H2O → FADH2 + Ammonium + Pyruvate  (cytosol)
   Genes: ECBCE008MS13_RS17105 or WP_001266908.1
   MetaNetX MNXR82105

4. N-Acetyl-L-Aspartate Amidohydrolase, EC 3.5.1.15
   N-acetyl-L-aspartate(2-) + H2O → Acetate + L-aspartate  (cytosol)
   Genes: ECBCE008MS13_RS13715
   MetaNetX MNXR101806

5. Argininosuccinate Synthase, EC 6.3.4.5
   L-aspartate + ATP + L-citrulline → AMP + N(omega)-(L-Arginino)succinate + H+ + Diphosphate  (cytosol)
   Genes: 1116471.3.3958_23.peg
   Rhea 10935; KEGG R01954; MetaNetX MNXR95949

6. Argininosuccinate Lyase, EC 4.3.2.1
   N(omega)-(L-Arginino)succinate ⇌ L-arginine + Fumarate  (cytosol)
   Genes: 1116471.3.1368_25.peg or 1116471.3.4878_26.peg
   Rhea 24023; KEGG R01086; MetaNetX MNXR95948

7. Asparagine Synthase (Glutamine-Hydrolysing), EC 6.3.5.4
   L-aspartate + ATP + L-glutamine + H2O → AMP + L-asparagine + L-glutamate + H+ + Diphosphate  (cytosol)
   Genes: 1116471.3.2505_11.peg or 1116471.3.777_11.peg
   Rhea 12231; KEGG R00578; MetaNetX MNXR96059

8. L Aspartate ammonia ligase ADP forming
   L-aspartate + ATP + Ammonium ⇌ ADP + L-asparagine + H+ + phosphate  (cytosol)
   Genes: ECBCE008MS13_RS06660
   MetaNetX MNXR93660

9. L-Asparagine Amidohydrolase / Cyanoamino Acid Metabolism / Nitrogen Metabolism Ec:3.5.1.1 Ec:3.5.1.38
   L-asparagine + H2O → L-aspartate + Ammonium  (cytosol)
   Genes: 1116471.3.2177_16.peg or 1116471.3.3714_15.peg
   MetaNetX MNXR81754

10. asparagine synthetase, EC 6.3.1.1
   L-aspartate + ATP + Ammonium → AMP + L-asparagine + H+ + Diphosphate  (cytosol)
   Genes: 1116471.3.4647.peg
   MetaNetX MNXR81756

11. L-aspartase, EC 4.3.1.1
   L-aspartate → Fumarate + Ammonium  (cytosol)
   Genes: ECBCE008MS13_RS00745 or WP_001385092.1
   Rhea 16604; KEGG R00490; MetaNetX MNXR96099

12. Aspartate Transaminase, EC 2.6.1.1
   2-Oxoglutarate + L-aspartate ⇌ L-glutamate + Oxaloacetate  (cytosol)
   Genes: 1116471.3.1084.peg or 1116471.3.114.peg or 1116471.3.115.peg
   Rhea 21827; KEGG R00355; MetaNetX MNXR96079

Subsystem: Alanine and aspartate metabolism